Inositol phosphate metabolism in Janthinobacterium sp. (strain Marseille)
Subsystem of Path2Models BMID000000140217, a genome-scale metabolic model of Janthinobacterium sp. (strain Marseille). It holds 7 reactions and 6 genes.
The model assigns no subsystems; reactions are grouped by the KEGG pathway of their KEGG reaction, so a group may be only a fragment of its pathway. Arrows are two-way because the pipeline did not curate directions.

1. D-glyceraldehyde-3-phosphate aldose-ketose-isomerase (MNXR5115_i), EC 5.3.1.1
   glycerone phosphate <=> D-glyceraldehyde 3-phosphate  (intracellular)
   Genes: mma_1460 or MetaCyc_GJ8U_1491_MONOMER
   KEGG R01015

2. 1D-myo-Inositol 4-phosphate phosphohydrolase (MNXR3547_i), EC 3.1.3.25
   H2O + 1D-myo-inositol 4-phosphate(2-) <=> myo-inositol + phosphate  (intracellular)
   Genes: mma_1298 or MetaCyc_GJ8U_1323_MONOMER
   KEGG R01186

3. 1D-myo-Inositol 3-phosphate phosphohydrolase (MNXR3546_i), EC 3.1.3.25
   H2O + 1D-myo-inositol 3-phosphate(2-) <=> myo-inositol + phosphate  (intracellular)
   Genes: mma_1298 or MetaCyc_GJ8U_1323_MONOMER
   KEGG R01187

4. 1D-myo-Inositol 1-phosphate phosphohydrolase (MNXR3542_i), EC 3.1.3.25
   H2O + 1D-myo-inositol 1-phosphate(2-) <=> myo-inositol + phosphate  (intracellular)
   Genes: mma_1298
   KEGG R01185

5. 1D-myo-inositol-3-phosphate lyase (isomerizing) (MNXR60386_i), EC 5.5.1.4
   beta-D-glucose 6-phosphate(2-) <=> 1D-myo-inositol 3-phosphate(2-)  (intracellular)
   KEGG R07324

6. 3-Oxopropanoate:NAD+ oxidoreductase (decarboxylating, CoA-acetylating) (MNXR3607_i), EC 1.2.1.-, 1.2.1.18, 1.2.1.27
   CoA + 3-oxopropanoate + NAD(+) <=> NADH(2-) + CO(2) + acetyl-CoA(4-)  (intracellular)
   Genes: mma_3642 or MetaCyc_GJ8U_3696_MONOMER
   KEGG R00705

7. 3-Oxopropanoate:NADP+ oxidoreductase (decarboxylating, CoA-acetylating) (MNXR5704_i), EC 1.2.1.-, 1.2.1.18
   CO(2) + acetyl-CoA(4-) + NADPH <=> CoA + 3-oxopropanoate + NADP(+)  (intracellular)
   Genes: mma_3642
   KEGG R00706

Genes: mma_1460, MetaCyc_GJ8U_1491_MONOMER, mma_3642, MetaCyc_GJ8U_3696_MONOMER, mma_1298, MetaCyc_GJ8U_1323_MONOMER